One subsystem of Path2Models BMID000000142620, a genome-scale metabolic model of Listeria monocytogenes J0161: 19 reactions and 10 genes.
The model assigns no subsystems; reactions are grouped by the KEGG pathway of their KEGG reaction, so a group may be only a fragment of its pathway. Arrows are two-way because the pipeline did not curate directions.

1. dihydrofolate:NAD+ oxidoreductase, EC 1.5.1.3
   H(+) + NADH(2-) + folate <=> dihydrofolate(2-) + NAD(+)  (intracellular)
   Genes: LMOG_01368

2. 5,6,7,8-tetrahydrofolate:NAD+ oxidoreductase, EC 1.5.1.3
   H(+) + NADH(2-) + dihydrofolate(2-) <=> (6S)-5,6,7,8-tetrahydrofolate + NAD(+)  (intracellular)
   Genes: LMOG_01368

3. 5,6,7,8-tetrahydrofolate:NAD+ oxidoreductase, EC 1.5.1.3
   2 H(+) + 2 NADH(2-) + folate <=> (6S)-5,6,7,8-tetrahydrofolate + 2 NAD(+)  (intracellular)
   Genes: LMOG_01368

4. 5,6,7,8-tetrahydrofolate:NADP+ oxidoreductase, EC 1.5.1.3
   H(+) + dihydrofolate(2-) + NADPH <=> NADP(+) + (6S)-5,6,7,8-tetrahydrofolate  (intracellular)
   Genes: LMOG_01368

5. dihydrofolate:NADP+ oxidoreductase, EC 1.5.1.3
   H(+) + NADPH + folate <=> dihydrofolate(2-) + NADP(+)  (intracellular)
   Genes: LMOG_01368

6. 7,8-dihydropteroate:L-glutamate ligase (ADP-forming), EC 6.3.2.12, 6.3.2.17
   H(+) + dihydrofolate(2-) + ADP + phosphate <=> ATP + L-glutamate + 7,8-dihydropteroate  (intracellular)
   Genes: LMOG_00145

7. chorismate:L-glutamine aminotransferase, EC 2.6.1.85
   chorismate(2-) + L-glutamine zwitterion <=> 4-amino-4-deoxychorismate(1-) + L-glutamate  (intracellular)
   Genes: LMOG_01746

8. 4-amino-4-deoxychorismate pyruvate-lyase, EC 4.1.3.38
   H(+) + pyruvate + 4-aminobenzoate <=> 4-amino-4-deoxychorismate(1-)  (intracellular)
   Genes: LMOG_01746

9. Tetrahydrofolyl-[Glu](n):L-glutamate gamma-ligase (ADP-forming), EC 6.3.2.17
   Tetrahydrofolyl-[Glu](n) + ATP + L-glutamate <=> Tetrahydrofolyl-[Glu](n) + ADP + phosphate  (intracellular)
   Genes: LMOG_00145

10. Tetrahydrofolate:L-glutamate gamma-ligase (ADP-forming), EC 6.3.2.17
   ATP + (6S)-5,6,7,8-tetrahydrofolate + L-glutamate <=> a tetrahydrofolate-glutamate + ADP + phosphate  (intracellular)
   Genes: LMOG_00145

11. 5,6,7,8-tetrahydrofolate:NADP+ oxidoreductase, EC 1.5.1.3
   2 H(+) + 2 NADPH + folate <=> 2 NADP(+) + (6S)-5,6,7,8-tetrahydrofolate  (intracellular)
   Genes: LMOG_01368

12. ATP:2-amino-4-hydroxy-6-hydroxymethyl-7,8-dihydropteridine 6'-pyrophosphotransferase, EC 2.7.6.3
   H(+) + 2-Amino-4-hydroxy-6-hydroxymethyl-7,8-dihydropteridine diphosphate + AMP <=> ATP + 2-amino-6-(hydroxymethyl)-7,8-dihydropteridin-4-ol  (intracellular)
   Genes: LMOG_03272

13. 2-amino-4-hydroxy-6-(D-erythro-1,2,3-trihydroxypropyl)-7,8-dihydropteridine glycolaldehyde-lyase, EC 4.1.2.25
   7,8-dihydroneopterin <=> glycolaldehyde + 2-amino-6-(hydroxymethyl)-7,8-dihydropteridin-4-ol  (intracellular)
   Genes: LMOG_03273

14. 2-Amino-4-hydroxy-6-(erythro-1,2,3-trihydroxypropyl) dihydropteridine triphosphate hydrolase, EC 3.5.4.16
   H(+) + H2O + 7,8-dihydroneopterin 3'-triphosphate(4-) <=> 2,5-Diamino-6-(5'-triphosphoryl-3',4'-trihydroxy-2'-oxopentyl)- amino-4-oxopyrimidine  (intracellular)
   Genes: LMOG_01308

15. 2,5-Diaminopyrimidine nucleoside triphosphate mutase, EC 3.5.4.16
   H(+) + triaminopyrimidine triphosphate <=> 2,5-Diamino-6-(5'-triphosphoryl-3',4'-trihydroxy-2'-oxopentyl)- amino-4-oxopyrimidine  (intracellular)
   Genes: LMOG_01308

16. GTP 8,9-hydrolase, EC 3.5.4.16
   H(+) + H2O + GTP <=> Formamidopyrimidine nucleoside triphosphate  (intracellular)
   Genes: LMOG_01308

17. formamidopyrimidine nucleoside triphosphate amidohydrolase, EC 3.5.4.16
   H2O + Formamidopyrimidine nucleoside triphosphate <=> 2 H(+) + formate + triaminopyrimidine triphosphate  (intracellular)
   Genes: LMOG_01308

18. GTP 8,9-lyase (cyclic pyranopterin monophosphate-forming), EC 4.1.99.18
   H2O + GTP <=> diphosphate(3-) + cyclic pyranopterin monophosphate hydrate  (intracellular)
   Genes: LMOG_00674 or LMOG_00675

19. R09395
   cyclic pyranopterin monophosphate hydrate + 2 a sulfur acceptor <=> Molybdopterin  (intracellular)
   Genes: LMOG_00676 or LMOG_00677

Genes: LMOG_01368, LMOG_01746, LMOG_00145, LMOG_03272, LMOG_03273, LMOG_01308, LMOG_00674, LMOG_00675, LMOG_00676, LMOG_00677

Subsystem: Folate biosynthesis